pyruvate fermentation to butanoate in Blautia producta
Subsystem of YL58 (AGStecher/OMM12-Resource), a genome-scale metabolic model of Blautia producta. It holds 4 reactions and 4 genes.

reaction | equation | compartment | EC | gene rule | PMID
rxn01236_c0: ATP:butanoate 1-phosphotransferase | ATP + Butyrate <-> ADP + Butanoylphosphate | cytosol | 2.7.2.14, 2.7.2.7 | QQQ95500_1 | -
rxn05938_c0: pyruvate ferredoxin oxidoreductase | H+ + CO2 + Acetyl-CoA + 2 Reducedferredoxin <-> Pyruvate + CoA + 2 Oxidizedferredoxin | cytosol | 1.2.7.1, 1.2.7.2 | QQQ93852_1 | -
rxn10951_c0: PDH2 | 2 H+ + Pyruvate + FMN + CoA -> CO2 + Acetyl-CoA + FMNH2 | cytosol | 1.2.7.1, 1.2.7.2 | QQQ93852_1 | -
rxn05940_c0: 2-oxobutanoate:ferredoxin 2-oxidoreductase (CoA-propionylating) | CoA + 2-Oxobutyrate + 2 Oxidizedferredoxin -> H+ + CO2 + Propionyl-CoA + 2 Reducedferredoxin | cytosol | 1.2.7.1, 1.2.7.2 | QQQ93641_1 and QQQ93852_1 and QQQ94153_1 | -